Path2Models BMID000000142781: Tetracycline biosynthesis
Organism: Pseudanabaena sp. PCC 7367
1 reaction and 3 genes.
The model assigns no subsystems; reactions are grouped by the KEGG pathway of their KEGG reaction, so a group may be only a fragment of its pathway. Arrows are two-way because the pipeline did not curate directions.

- H(+) + malonyl-CoA(5-) + ADP + phosphate <-> acetyl-CoA(4-) + ATP + bicarbonate in the intracellular. Acetyl-CoA:carbon-dioxide ligase (ADP-forming) (EC 6.4.1.2), encoded by Pse7367_1569 or Pse7367_2120 or Pse7367_3152.